Pyrimidine catabolism in an organism or community that the file does not name
Subsystem of Psychrobacter_sp_S38_bc33_testmultiplegenomes (TheMEMOLab/SalmonMicrobialGenomeAtlas_SMGA), a genome-scale metabolic model of an organism or community that the file does not name. It holds 8 reactions and 6 genes.

reaction | equation | compartment | EC | gene rule | PMID
2DOHMC5DPT: ATP:2-deoxy-5-hydroxymethylcytidine-5-diphosphate phosphotransferase | 2-Deoxy-5-hydroxymethylcytidine-5-diphosphate + ATP <-> 2-Deoxy-5-hydroxymethylcytidine-5-triphosphate + ADP | cytosol | - | Psychrobacter_sp._S38_bc33__testmultiplegenomes.RAST.CDS.1810 | -
DUTPDP: DUTP Diphosphatase | dUTP + H2O -> dUMP + H+ + Diphosphate | cytosol | 3.6.1.-, 3.6.1.23, 3.6.1.9 | Psychrobacter_sp._S38_bc33__testmultiplegenomes.RAST.CDS.1750 | -
NTD1: 5-Nucleotidase (dUMP) | dUMP + H2O -> Deoxyuridine + phosphate | cytosol | 3.1.3.5, 3.1.3.89 | Psychrobacter_sp._S38_bc33__testmultiplegenomes.RAST.CDS.1822 or Psychrobacter_sp._S38_bc33__testmultiplegenomes.RAST.CDS.1822 or Psychrobacter_sp._S38_bc33__testmultiplegenomes.RAST.CDS.881 or Psychrobacter_sp._S38_bc33__testmultiplegenomes.RAST.CDS.1294 | -
NTD3: 5-Nucleotidase (dCMP) | dCMP + H2O -> Deoxycytidine + phosphate | cytosol | 3.1.3.5, 3.1.3.89 | Psychrobacter_sp._S38_bc33__testmultiplegenomes.RAST.CDS.1822 or Psychrobacter_sp._S38_bc33__testmultiplegenomes.RAST.CDS.881 or Psychrobacter_sp._S38_bc33__testmultiplegenomes.RAST.CDS.1294 | -
NTD4: 5-Nucleotidase (CMP) | CMP + H2O -> Cytidine + phosphate | cytosol | 3.1.3.5, 3.1.3.91 | Psychrobacter_sp._S38_bc33__testmultiplegenomes.RAST.CDS.1294 or Psychrobacter_sp._S38_bc33__testmultiplegenomes.RAST.CDS.881 or Psychrobacter_sp._S38_bc33__testmultiplegenomes.RAST.CDS.1822 | -
NTD5: 5-Nucleotidase (dTMP) | dTMP + H2O -> phosphate + Thymidine | cytosol | 3.1.3.35, 3.1.3.5, 3.1.3.89 | Psychrobacter_sp._S38_bc33__testmultiplegenomes.RAST.CDS.1294 or Psychrobacter_sp._S38_bc33__testmultiplegenomes.RAST.CDS.881 or Psychrobacter_sp._S38_bc33__testmultiplegenomes.RAST.CDS.1822 | -
UP4GH: P1,P4-Bis(5-nucleosyl)-tetraphosphate nucleotidohydrolase | H2O + P1,P4-Bis(5-uridyl) tetraphosphate; UppppU <-> 2 H+ + UMP + UTP | cytosol | - | Psychrobacter_sp._S38_bc33__testmultiplegenomes.RAST.CDS.2127 | -
NTD2: 5-Nucleotidase (UMP) | H2O + UMP -> phosphate + Uridine | cytosol | 3.1.3.5 | Psychrobacter_sp._S38_bc33__testmultiplegenomes.RAST.CDS.1294 or Psychrobacter_sp._S38_bc33__testmultiplegenomes.RAST.CDS.881 or Psychrobacter_sp._S38_bc33__testmultiplegenomes.RAST.CDS.1822 | -